Leucine Degradation and HMG-CoA Metabolism in Paraburkholderia xenovorans LB400
Subsystem of Burkholderia xenovorans LB400 SEED model (ModelSEED/ProjectNotebooks), a genome-scale metabolic model of Paraburkholderia xenovorans LB400. It holds 10 reactions and 21 genes.

1. (S)-3-Hydroxy-3-methylglutaryl-CoA hydro-lyase, EC 4.2.1.18
   HMG-CoA <=> H2O + 3-Methylglutaconyl-CoA  (cytosol)
   Genes: (peg.6151) or (peg.827) or (peg.8653)

2. 3-Methylcrotonoyl-CoA:carbon-dioxide ligase (ADP-forming), EC 6.4.1.4
   ATP + H2CO3 + Dimethylacryloyl-CoA <=> ADP + Phosphate + H+ + 3-Methylglutaconyl-CoA  (cytosol)
   Genes: (peg.6154 and peg.6155) or (peg.8652) or (peg.8654)

3. L-Leucine:2-oxoglutarate aminotransferase, EC 2.6.1.6
   2-Oxoglutarate + L-Leucine <=> L-Glutamate + 4MOP  (cytosol)
   Genes: (peg.5181) or (peg.6812)

4. L-leucine:NAD+ oxidoreductase(deaminating), EC 1.4.1.9
   H2O + NAD + L-Leucine <=> NADH + NH3 + H+ + 4MOP  (cytosol)
   Genes: peg.2818

5. rxn07432, EC 1.2.4.4
   TPP + H+ + 4MOP => CO2 + 3-Methyl-1-hydroxybutyl-TPP  (cytosol)
   Genes: peg.8096 and peg.8097

6. rxn07433, EC 1.2.4.4
   Lipoamide + 3-Methyl-1-hydroxybutyl-TPP <=> TPP + S-(3-Methylbutanoyl)-dihydrolipoamide-E  (cytosol)
   Genes: peg.8096 and peg.8097

7. 3-methylbutanoyl-CoA:enzyme N6-(dihydrolipoyl)lysine, EC 2.3.1.168
   Dihydrolipoamide + Isovaleryl-CoA <=> CoA + S-(3-Methylbutanoyl)-dihydrolipoamide-E  (cytosol)
   Genes: peg.8743

8. 3-Methylbutanoyl-CoA:(acceptor) 2,3-oxidoreductase, EC 1.3.99.3
   FAD + Isovaleryl-CoA <=> FADH2 + Dimethylacryloyl-CoA  (cytosol)
   Genes: (peg.7146) or (peg.8651)

9. (S)-3-Hydroxy-3-methylglutaryl-CoA acetoacetate-lyase, EC 4.1.3.4
   HMG-CoA <=> Acetyl-CoA + Acetoacetate  (cytosol)
   Genes: (peg.2786) or (peg.7329)

10. Succinyl-CoA:3-oxo-acid CoA-transferase, EC 2.8.3.5
   Succinyl-CoA + Acetoacetate <=> Succinate + Acetoacetyl-CoA  (cytosol)
   Genes: (peg.5778) or (peg.5779) or (peg.8122) or (peg.8123)

Genes: peg.6151, peg.827, peg.8653, peg.5778, peg.5779, peg.8122, peg.8123, peg.5181, peg.6812, peg.7146, peg.8651, peg.2818, peg.6154, peg.6155, peg.8652, peg.8654, peg.8096, peg.8097, peg.2786, peg.7329, peg.8743